Organism: Homo sapiens
Category: Metabolic

Summary:
A triglyceride (TG, triacylglycerol, TAG, or triacylglyceride) is an ester derived from glycerol and three fatty acids. Triglycerides are the main constituents of body fat in humans and other animals, as well as vegetable fat. They are also present in the blood to enable the bidirectional transference of adipose fat and blood glucose from the liver, and are a major component of human skin oils. (Wikipedia) De novo biosynthesis of triglycerides is also known as the phosphatidic acid pathway, and it is mainly associated with the liver and adipose tissue. All membrane-localized enzymes are coloured dark green in the image. First, dihydroxyacetone phosphate (or glycerone phosphate) from glycolysis is used by the cytosolic enzyme glycerol-3-phosphate dehydrogenase [NAD(+)] to synthesize sn-glycerol 3-phosphate. Second, the mitochondrial outer membrane enzyme glycerol-3-phosphate acyltransferase esterifies an acyl-group to the sn-1 position of sn-glycerol 3-phosphate to form 1-acyl-sn-glycerol 3-phosphate (lysophosphatidic acid or LPA). The next three steps are localized to the endoplasmic reticulum membrane. The enzyme 1-acyl-sn-glycerol-3-phosphate acyltransferase converts LPA into phosphatidic acid (1,2-diacyl-sn-glycerol 3-phosphate) by esterifying an acyl-group to the sn-2 position of the glycerol backbone. Next, magnesium-dependent phosphatidate phosphatase catalyzes the conversion of phosphatidic acid into diacylglycerol. Last, the enzyme diacylglycerol O-acyltransferase synthesizes triacylglycerol from diacylglycerol and a fatty acyl-CoA.

Reactions:
1. NADH + Dihydroxyacetone phosphate + Hydrogen Ion => NAD + Glycerol 3-phosphate; catalysed by Glycerol-3-phosphate dehydrogenase [NAD(+)], cytoplasmic (GPD1)
2. Arachidonyl-CoA + Glycerol 3-phosphate => Coenzyme A + LPA(20:4(5Z,8Z,11Z,14Z)/0:0); catalysed by Glycerol-3-phosphate acyltransferase 1, mitochondrial (GPAM)
3. Clupanodonoyl-CoA + LPA(20:4(5Z,8Z,11Z,14Z)/0:0) => Coenzyme A + PA(20:4(5Z,8Z,11Z,14Z)/22:5(7Z,10Z,13Z,16Z,19Z)); catalysed by 1-acyl-sn-glycerol-3-phosphate acyltransferase alpha (AGPAT1)
4. Water + PA(20:4(5Z,8Z,11Z,14Z)/22:5(7Z,10Z,13Z,16Z,19Z)) => DG(20:4(5Z,8Z,11Z,14Z)/22:5(7Z,10Z,13Z,16Z,19Z)/0:0) + Phosphate; catalysed by Phosphatidate phosphatase LPIN1 (LPIN1)
5. DG(20:4(5Z,8Z,11Z,14Z)/22:5(7Z,10Z,13Z,16Z,19Z)/0:0) + Osbondoyl-CoA => Coenzyme A + TG(20:4(5Z,8Z,11Z,14Z)/22:5(7Z,10Z,13Z,16Z,19Z)/22:5(4Z,7Z,10Z,13Z,16Z)); catalysed by Diacylglycerol O-acyltransferase 1 (DGAT1)

Linked pathways:
Glycolysis via Dihydroxyacetone phosphate

Proteins:
Glycerol-3-phosphate acyltransferase 1, mitochondrial (GPAM, Q9HCL2); Glycerol-3-phosphate dehydrogenase [NAD(+)], cytoplasmic (GPD1, P21695); 1-acyl-sn-glycerol-3-phosphate acyltransferase alpha (AGPAT1, Q99943); Diacylglycerol O-acyltransferase 1 (DGAT1, O75907); Phosphatidate phosphatase LPIN1 (LPIN1, Q14693)

Metabolites:
Arachidonyl-CoA; Clupanodonoyl-CoA; Coenzyme A; DG(20:4(5Z,8Z,11Z,14Z)/22:5(7Z,10Z,13Z,16Z,19Z)/0:0); Dihydroxyacetone phosphate; Glycerol 3-phosphate; Hydrogen Ion; LPA(20:4(5Z,8Z,11Z,14Z)/0:0); NAD; NADH; Osbondoyl-CoA; PA(20:4(5Z,8Z,11Z,14Z)/22:5(7Z,10Z,13Z,16Z,19Z)); Phosphate; TG(20:4(5Z,8Z,11Z,14Z)/22:5(7Z,10Z,13Z,16Z,19Z)/22:5(4Z,7Z,10Z,13Z,16Z)); Water

References:
PMID 18238778, PMID 21873652, PMID 16214399, PMID 8944226, PMID 24549054, PMID 7772607, PMID 14702039, PMID 17974005

Pathway: De Novo Triacylglycerol Biosynthesis TG(20:4(5Z,8Z,11Z,14Z)/22:5(7Z,10Z,13Z,16Z,19Z)/22:5(4Z,7Z,10Z,13Z,16Z)) (SMP0024958, PW025833)